Gut microbiome atlas model msp_1263c: Exchange and demand reactions
Organism: Prevotella sp. UBA641 (metagenomic species pangenome msp_1263c)
137 reactions.

Boundary reactions, boundary, both ways: Cl-; Cu2+; Mg; Ca2+; H2O; H2; Fe2+; fe3; L-Alanine; L-Arginine; L-Asparagine; L-Aspartate; L-Cysteine; L-Glutamate; L-Glutamine; L-Histidine; L-Isoleucine; L-Leucine; L-Lysine; L-Methionine; L-Phenylalanine; L-Threonine; L-Tryptophan; L-Tyrosine; L-Valine; Glycine; L-Proline; Mn2+; Co2+; Folate; H+; Zn2+; L-Serine.

Boundary reactions, boundary, enters the system: Sulfate; Phosphate; D-Glucose; Adenosine; AMP; Deoxyadenosine; Deoxycytidine; D-Ribose; Heme; HYXN; Inosine; LACT; L-Arabinose; Maltose; Niacin; Pyridoxal; Riboflavin; Sucrose; Thymidine; Thyminose; Uracil; Uridine; PAN; D-Fructose; D-Mannose; beta D-Galactose; Starch; Melibiose.

Boundary reactions, boundary, closed by default: NH3; O2; Amylotriose; BIOT; Cytidine; Cytosine; D-Alanine; Deoxyguanosine; Deoxyinosine; Deoxyuridine; D-Serine; GLUM; Glycerol; GSH; Guanine; Homocysteine; L-Inositol; Ornithine; PPi; XAN; (R)-3-Hydroxybutanoate; 5'-Deoxyadenosine; Citrate; Cys-Gly; Glycolaldehyde; Maltohexaose; Methanol; N-Acetyl-D-glucosamine; PM; Putrescine; Sorbitol; Spermidine; Taurine; Thiamin; TRHL; Tyramine; Oxidized glutathione; Adenine; Nicotinamide; D-Glutamate; N-Acetyl-D-mannosamine; Siroheme; Selenate; Menaquinone 7; 2-Demethylmenaquinone 8; Menaquinone 8; Ubiquinone-8; ABEE; Neu5Ac; Nicotinamide ribonucleotide; 1,2-Diacyl-sn-glycerol dioctadecanoyl; Cholesterol; L-Fucose; Arabinan; Amylose; Melitose; H2O2; Sulfite.

Boundary reactions, boundary, leaves the system: Biomass; Butyrate; D-Lactate; Formate; Propionate; CO2; Acetate; Succinate; (S,S)-2,3-Butanediol; BDOH; H2S; Acetaldehyde; Choline; Acetoacetate; Formaldehyde; Fumarate; indol; Isovaleric acid.